Organism: Mus musculus
Category: Metabolic
Propagated by homology from PW033780

## Summary
A triglyceride (TG, triacylglycerol, TAG, or triacylglyceride) is an ester derived from glycerol and three fatty acids. Triglycerides are the main constituents of body fat in humans and other animals, as well as vegetable fat. They are also present in the blood to enable the bidirectional transference of adipose fat and blood glucose from the liver, and are a major component of human skin oils (Wikipedia). De novo biosynthesis of triglycerides is also known as the phosphatidic acid pathway, and it is mainly associated with the liver and adipose tissue. All membrane-localized enzymes are coloured dark green in the image. First, dihydroxyacetone phosphate (or glycerone phosphate) from glycolysis is used by the cytosolic enzyme glycerol-3-phosphate dehydrogenase [NAD(+)] to synthesize sn-glycerol 3-phosphate. Second, the mitochondrial outer membrane enzyme glycerol-3-phosphate acyltransferase esterifies an acyl-group to the sn-1 position of sn-glycerol 3-phosphate to form 1-acyl-sn-glycerol 3-phosphate (lysophosphatidic acid or LPA). The next three steps are localized to the endoplasmic reticulum membrane. The enzyme 1-acyl-sn-glycerol-3-phosphate acyltransferase converts LPA into phosphatidic acid (1,2-diacyl-sn-glycerol 3-phosphate) by esterifying an acyl-group to the sn-2 position of the glycerol backbone. Next, magnesium-dependent phosphatidate phosphatase catalyzes the conversion of phosphatidic acid into diacylglycerol. Last, the enzyme diacylglycerol O-acyltransferase synthesizes triacylglycerol from diacylglycerol and a fatty acyl-CoA.

## Steps
1. NADH + Dihydroxyacetone phosphate + Hydrogen Ion => NAD + Glycerol 3-phosphate; catalyst: Glycerol-3-phosphate dehydrogenase [NAD(+)], cytoplasmic (Gpd1)
2. Palmitoleyl-CoA + Glycerol 3-phosphate => Coenzyme A + LPA(16:1(9Z)/0:0); catalyst: Glycerol-3-phosphate acyltransferase 1, mitochondrial (Gpam)
3. Transport: LPA(16:1(9Z)/0:0) [Mitochondrial Outer Membrane] => LPA(16:1(9Z)/0:0) [Endoplasmic Reticulum Membrane]
4. LPA(16:1(9Z)/0:0) + Eicosadienoyl-CoA => Coenzyme A + PA(16:1(9Z)/20:2(11Z,14Z)); catalyst: 1-acyl-sn-glycerol-3-phosphate acyltransferase beta (Agpat2)
5. Water + PA(16:1(9Z)/20:2(11Z,14Z)) => DG(16:1(9Z)/20:2(11Z,14Z)/0:0) + Phosphate; catalyst: Phosphatidate phosphatase LPIN1 (Lpin1)
6. DG(16:1(9Z)/20:2(11Z,14Z)/0:0) + Docosadienoyl-CoA => TG(16:1(9Z)/20:2(11Z,14Z)/22:2(13Z,16Z)) + Coenzyme A; catalyst: Diacylglycerol O-acyltransferase 1 (Dgat1)

## Linked pathways
Glycolysis via Dihydroxyacetone phosphate

## Proteins
Diacylglycerol O-acyltransferase 1 (Dgat1, Q9Z2A7); Glycerol-3-phosphate acyltransferase 1, mitochondrial (Gpam, Q61586); Phosphatidate phosphatase LPIN1 (Lpin1, Q91ZP3); 1-acyl-sn-glycerol-3-phosphate acyltransferase beta (Agpat2, Q8K3K7); Glycerol-3-phosphate dehydrogenase [NAD(+)], cytoplasmic (Gpd1, P13707)

## Metabolites
Coenzyme A; DG(16:1(9Z)/20:2(11Z,14Z)/0:0); Dihydroxyacetone phosphate; Docosadienoyl-CoA; Eicosadienoyl-CoA; Glycerol 3-phosphate; Hydrogen Ion; LPA(16:1(9Z)/0:0); NAD; NADH; PA(16:1(9Z)/20:2(11Z,14Z)); Palmitoleyl-CoA; Phosphate; TG(16:1(9Z)/20:2(11Z,14Z)/22:2(13Z,16Z)); Water

## References
PMID 8944226

Pathway: De Novo Triacylglycerol Biosynthesis TG(16:1(9Z)/20:2(11Z,14Z)/22:2(13Z,16Z)) (SMP0065685, PW066695)